SRR9275259.asm1 (Gibbons-Lab/2021_microbiome_course_data): Amino Acid Metabolism
Organism: an organism or community that the file does not name
40 reactions and 24 genes.
The model file names no subsystems; reactions are grouped by the subsystem or pathway that their identifiers have in BiGG, VMH, KEGG or MetaCyc, so a group may be only a fragment of its pathway.

1. 2-Acetolactate methylmutase
   (S)-2-Acetolactate -> 2-Oxo-3-hydroxyisovalerate  (cytosol)
   Genes: k141_199_17

2. (R)-2,3-Dihydroxy-3-methylbutanoate:NADP+ oxidoreductase
   (R)-2,3-Dihydroxy-3-methylbutanoate + NADP+ <-> 2-Oxo-3-hydroxyisovalerate + H+ + NADPH  (cytosol)
   Genes: k141_199_17

3. 2 methylbutanal dehydrogenase acid forming
   2 methylbutyraldehyde + H2O + NAD+ <-> 2 methyl butanoic acid + 2 H+ + NADH  (cytosol)

4. O3-Acetyl-L-serine acetate-lyase (adding hydrogen sulfide)
   O-Acetyl-L-serine + Reduced thioredoxin + Thiosulfate -> Acetate + L-Cysteine + Sulfite + Oxidized thioredoxin + H+  (cytosol)
   Genes: k141_97_100

5. Aspartate transaminase
   2-Oxoglutarate + L-Cysteine -> L-Glutamate + Mercaptopyruvate  (cytosol)
   Genes: k141_598_69

6. Aminopeptidase
   Ala L glu L + H2O <-> L-Alanine + L-Glutamate  (cytosol)
   Genes: k141_1464_187

7. L-alanine dehydrogenase, EC 1.4.1.1
   L-Alanine + H2O + NAD+ -> H+ + NADH + Ammonium + Pyruvate  (cytosol)
   Genes: k141_860_39

8. Aminopeptidase
   Ala L asp L + H2O <-> L-Alanine + L-Aspartate  (cytosol)
   Genes: k141_1464_187

9. Aminopeptidase
   H2O + H+ + Met L ala L C8H16N2O3S <-> L-Alanine + L-Methionine  (cytosol)
   Genes: k141_1464_187

10. Aminopeptidase
   Gly asp L + H2O <-> L-Aspartate + Glycine  (cytosol)
   Genes: k141_1464_187

11. Argininosuccinate synthase, reversible
   L-Aspartate + ATP + L-Citrulline -> AMP + N(omega)-(L-Arginino)succinate + Diphosphate + H+  (cytosol)
   Genes: k141_173_3

12. Aminopeptidase
   Gly asn L + H2O <-> L-Asparagine + Glycine  (cytosol)
   Genes: k141_1464_187

13. Aminopeptidase
   Gly glu L + H2O <-> L-Glutamate + Glycine  (cytosol)
   Genes: k141_1464_187

14. Ornithine transacetylase, EC 2.3.1.35
   N2-Acetyl-L-ornithine + L-Glutamate <-> N-Acetyl-L-glutamate + Ornithine  (cytosol)
   Genes: k141_173_8

15. Ornithine carbamoyltransferase
   Carbamoyl phosphate + Ornithine <-> L-Citrulline + H+ + Phosphate  (cytosol)
   Genes: k141_173_5

16. Aminopeptidase
   Gly pro L C7H12N2O3 + H2O -> Glycine + H+ + L-Proline  (cytosol)
   Genes: k141_1464_187

17. Aminopeptidase
   H2O + Proline-histidine-glutamine tripeptide -> L-Glutamate + L-Histidine + L-Proline  (cytosol)
   Genes: k141_1464_187

18. Aminopeptidase
   H2O + Serine-glutamine-glycine tripeptide -> L-Glutamate + Glycine + L-Serine  (cytosol)
   Genes: k141_1464_187

19. Carbamoyl-phosphate synthase (glutamine-hydrolysing)
   2 ATP + L-Glutamine + H2O + Bicarbonate -> 2 ADP + Carbamoyl phosphate + L-Glutamate + 2 H+ + Phosphate  (cytosol)
   Genes: k141_97_42 and k141_97_43

20. Chorismate synthase
   5-O-(1-Carboxyvinyl)-3-phosphoshikimate -> Chorismate + Phosphate  (cytosol)
   Genes: k141_860_61

21. Cystathionine gamma-lyase
   O-Acetyl-L-serine + L-Homocysteine -> Acetate + L-Cystathionine + H+  (cytosol)
   Genes: k141_97_99

22. 3-dehydroquinate synthase
   2-Dehydro-3-deoxy-D-arabino-heptonate 7-phosphate -> 3-Dehydroquinate + Phosphate  (cytosol)
   Genes: k141_860_60

23. Homoserine kinase
   ATP + L-Homoserine -> ADP + O-Phospho-L-homoserine + H+  (cytosol)
   Genes: k141_598_55

24. 3-isopropylmalate dehydrogenase
   3-Carboxy-2-hydroxy-4-methylpentanoate + NAD+ -> (2S)-2-isopropyl-3-oxosuccinate + H+ + NADH  (cytosol)
   Genes: k141_1464_15

25. (2S)-2-isopropyl-3-oxosuccinate decarboxylation (spontaneous)
   (2S)-2-isopropyl-3-oxosuccinate + H+ -> 4-Methyl-2-oxopentanoate + CO2  (cytosol)

26. LL-diaminopimelate aminotransferase, EC 2.6.1.83
   LL-2,6-Diaminoheptanedioate + 2-Oxoglutarate -> L-Glutamate + H2O + H+ + 2,3,4,5-Tetrahydrodipicolinate  (cytosol)
   Genes: k141_947_13

27. L-Histidinol NAD oxidoreductase
   L-Histidinol + NAD+ -> H+ + L-Histidinal + NADH  (cytosol)
   Genes: k141_1464_140

28. L-Histidinal NAD oxidoreductase
   H2O + L-Histidinal + NAD+ -> 2 H+ + L-Histidine + NADH  (cytosol)
   Genes: k141_1464_140

29. 5-methyltetrahydropteroyltriglutamate methyltransferase
   S-Adenosyl-L-homocysteine + H+ + 5 Methyltetrahydropteroyltri L glutamate C25H36N8O12 <-> S-Adenosyl-L-methionine + Tetrahydropteroyltri L glutamate C24H34N8O12  (cytosol)
   Genes: k141_864_4

30. Pyridoxal-5-phosphate synthase
   Glyceraldehyde 3-phosphate + L-Glutamine + Alpha-D-Ribose 5-phosphate -> L-Glutamate + 3 H2O + H+ + Phosphate + Pyridoxal 5'-phosphate  (cytosol)
   Genes: k141_598_185 and k141_598_186

31. Pyridoxal-5-phosphate synthase
   Glyceraldehyde 3-phosphate + L-Glutamine + D-Ribulose 5-phosphate -> L-Glutamate + 3 H2O + H+ + Phosphate + Pyridoxal 5'-phosphate  (cytosol)
   Genes: k141_598_185 and k141_598_186

32. Phosphoribosyl-ATP pyrophosphatase
   H2O + 1-(5-Phosphoribosyl)-ATP -> Diphosphate + 1-(5-Phosphoribosyl)-AMP + H+  (cytosol)
   Genes: k141_1643_82

33. 2 oxobutanoyl coa phosphotransacetylation
   2-Methylbutanoyl-CoA + Phosphate -> 2 methylbutanoyl p + CoA  (cytosol)
   Genes: k141_1464_379

34. 2 methylbutanoyl p acyl kinase
   2 methylbutanoyl p + ADP -> 2 methyl butanoic acid + ATP  (cytosol)
   Genes: k141_1464_378

35. Isovaleryl coa phosphotransacetylation
   Isovaleryl-CoA + Phosphate -> CoA + Isovaleryl phosphate  (cytosol)
   Genes: k141_1464_379

36. Isovaleryl p acyl kinase
   ADP + Isovaleryl phosphate -> 3 methylbutanoic acid + ATP  (cytosol)
   Genes: k141_1464_378

37. Isobutyryl phosphotransacetylase
   Isobutyryl-CoA + Phosphate -> CoA + Isobutyryl phosphate  (cytosol)
   Genes: k141_1464_379

38. Isobutyryl p acyl kinase
   ADP + Isobutyryl phosphate -> 2 methylpropanoic acid + ATP  (cytosol)
   Genes: k141_1464_378

39. 2 methylpropanoic acid transport H symport
   2 methylpropanoic acid [cytosol] + H+ [cytosol] <-> 2 methylpropanoic acid [extracellular space] + H+ [extracellular space]

40. Phospho-threonine phosphatase
   H2O + L-Threonine O-3-phosphate <-> Phosphate + L-Threonine  (cytosol)
   Genes: k141_76_23